One subsystem of Oscillatoria-nigro-viridis (paromita98/RECONSTRUCTION-OF-GENOME-SCALE-METABOLIC-MODEL), a genome-scale metabolic model of an organism or community that the file does not name: 4 reactions and 2 genes.

- 2-Oxoglutarate + L-Leucine <-> L-Glutamate + 4MOP in the cytosol. L-Leucine:2-oxoglutarate aminotransferase (EC 2.6.1.42), encoded by NC_019729_1_4622388_4621483.
- 2-Oxoglutarate + L-Valine <-> L-Glutamate + 3-Methyl-2-oxobutanoate in the cytosol. L-Valine:2-oxoglutarate aminotransferase (EC 2.6.1.42), encoded by NC_019729_1_4622388_4621483.
- 2-Oxoglutarate + L-Isoleucine <-> L-Glutamate + 3MOP in the cytosol. L-Isoleucine:2-oxoglutarate aminotransferase (EC 2.6.1.42), encoded by NC_019729_1_4622388_4621483.
- Pyruvate + L-Valine <-> L-Alanine + 3-Methyl-2-oxobutanoate in the cytosol. L-Valine:pyruvate aminotransferase (EC 2.6.1.66), encoded by NC_019729_1_4199488_4200726.

Subsystem: L-alanine biosynthesis I